Path2Models BMID000000142722: Taurine and hypotaurine metabolism
Organism: Escherichia coli UMNK88
8 reactions and 11 genes.
The model assigns no subsystems; reactions are grouped by the KEGG pathway of their KEGG reaction, so a group may be only a fragment of its pathway. Arrows are two-way because the pipeline did not curate directions.

reaction | equation | compartment | EC | gene rule | PMID
MNXR4502_i: acetyl-CoA:phosphate acetyltransferase | CoA + acetyl phosphate(2-) ⇌ acetyl-CoA(4-) + phosphate | intracellular | 2.3.1.8 | UMNK88_2848 or UMNK88_3052 | -
MNXR3211_i: 3-Sulfo-L-alanine carboxy-lyase (taurine-forming) | H(+) + L-cysteate(1-) ⇌ CO(2) + taurine | intracellular | 4.1.1.-, 4.1.1.15, 4.1.1.29 | UMNK88_1898 or UMNK88_4295 | -
MNXR4987_i: Taurine, 2-oxoglutarate:O2 oxidoreductase (sulfite-forming) | CO(2) + ammonioacetaldehyde + succinate(2-) + HSO(3)(-) ⇌ 2-oxoglutarate + taurine + dioxygen | intracellular | 1.14.11.17 | UMNK88_418 | -
MNXR32818_i: L-glutamate:NAD+ oxidoreductase (deaminating) | H2O + NAD(+) + L-glutamate ⇌ H(+) + NADH(2-) + NH4(+) + 2-oxoglutarate | intracellular | 1.4.1.2, 1.4.1.3, 1.4.1.4 | UMNK88_2226 or UMNK88_3974 or UMNK88_3975 | -
MNXR621_i: L-Alanine:NAD+ oxidoreductase (deaminating) | H2O + L-alanine zwitterion + NAD(+) ⇌ H(+) + NADH(2-) + NH4(+) + pyruvate | intracellular | 1.4.1.1 | UMNK88_2840 | -
MNXR59275_i: (5-L-glutamyl)-peptide:taurine 5-glutamyltransferase | taurine + (5-L-Glutamyl)-peptide ⇌ a peptide + 5-Glutamyl-taurine | intracellular | 2.3.2.2 | UMNK88_4215 | -
MNXR215_i: 3-Sulfino-L-alanine carboxy-lyase | H(+) + 3-sulfino-L-alanine ⇌ CO(2) + hypotaurine zwitterion | intracellular | 4.1.1.15, 4.1.1.29 | UMNK88_1898 or UMNK88_4295 | -
MNXR390_i: ATP:acetate phosphotransferase | acetyl phosphate(2-) + ADP ⇌ acetate + ATP | intracellular | 2.7.2.1, 2.7.2.15 | UMNK88_2847 | -